Chloroalkane and chloroalkene degradation - Thermotoga sp. 2812B
KEGG pathway thq00625
Organism: Thermotoga sp. 2812B (Prokaryotes > Bacteria > Thermotogota > Thermotoga)
Genes are placed on KEGG's reference pathway by orthology. The organism may not use every step.
Class: Metabolism > Xenobiotics biodegradation and metabolism

## Reactions
  Chloroacetic acid => Glycolate. Chloroacetic acid + H2O <=> Glycolate + Hydrochloric acid (R05287, EC 3.8.1.2). Catalysed by 2-haloacid dehalogenase: T2812B_08130.
  trans-3-Chloro-2-propene-1-ol => trans-3-Chloroallyl aldehyde. trans-3-Chloro-2-propene-1-ol + NAD+ <=> trans-3-Chloroallyl aldehyde + NADH + H+ (R05233, EC 1.1.1.1). Catalysed by alcohol dehydrogenase: T2812B_04240.
  cis-3-Chloro-2-propene-1-ol => cis-3-Chloroallyl aldehyde. cis-3-Chloro-2-propene-1-ol + NAD+ <=> cis-3-Chloroallyl aldehyde + NADH + H+ (R05234, EC 1.1.1.1). Catalysed by alcohol dehydrogenase: T2812B_04240.
